Phosphatidylinositol phosphate metabolism in Homo sapiens
Subsystem of blankName (QuantitativeBiology/ai-hackathon-humangem), a genome-scale metabolic model of Homo sapiens. It holds 20 reactions and 22 genes.

1. H8 Mannosyltransferase, Endoplasmic Reticulum
   dolichyl-phosphate-D-mannose + gpi heparan sulfate => dolichyl-phosphate + H+ + Mannosyl-3-(Phosphoethanolaminyl-Mannosyl)-Glucosaminyl-Acylphosphatidylinositol (M4A)  (endoplasmic reticulum)
   Genes: PIGZ
   Evidence: PMID 15208306

2. H8 Mannosyltransferase, Endoplasmic Reticulum
   dolichyl-phosphate-D-mannose + gpi heparan sulfate => dolichyl-phosphate + H+ + Mannosyl-3-(Phosphoethanolaminyl-Mannosyl)-Glucosaminyl-Acylphosphatidylinositol (M4A))  (endoplasmic reticulum)
   Genes: PIGZ
   Evidence: PMID 15208306

3. M4A Transamidase, Endoplasmic Reticulum, EC 1.4.3.14
   glycophosphatidylinositol-(GPI)-anchored-protein-precursor + Mannosyl-3-(Phosphoethanolaminyl-Mannosyl)-Glucosaminyl-Acylphosphatidylinositol (M4A)) => gpi_sig + Mannosyl-3-(Phosphoethanolaminyl-Mannosyl)-Glucosaminyl-Acylphosphatidylinositol-Protein (M4A)  (endoplasmic reticulum)
   Genes: PIGS and PIGU and PIGK and GPAA1
   Evidence: PMID 10727241, 11483512, 12802054, 15208306, 9356492, 9468317

4. M4B Phosphoethanolaminyl Transferase, Endoplasmic Reticulum
   mem2emgacpail heparan sulfate + PE-LD pool => 1,2-diacylglycerol-LD-PE pool + Mannosyl-3-(Phosphoethanolaminyl-Mannosyl)-Glucosaminyl-Acylphosphatidylinositol (M4A))  (endoplasmic reticulum)
   Genes: PIGF and PIGG
   Evidence: PMID 15208306, 15632136

5. Phosphatidylinositol-3,4-Bisphosphate 4-Phosphatase, EC 3.1.3.66
   H2O + phosphatidylinositol-4,5-bisphosphate <=> 1-phosphatidyl-1D-myo-inositol-5-phosphate + Pi  (nucleus)
   Evidence: PMID 11756679, 7556092, 7567999, 9295334, 9356448

6. Phosphatidylinositol-3,4,5-Trisphosphate 3-Phosphatase, EC 3.1.3.67
   1-phosphatidyl-1D-myo-inositol-5-phosphate + H2O => PI pool + Pi  (nucleus)
   Evidence: PMID 7556092, 9367831

7. Phosphatidylinositol 3-Kinase, EC 2.7.1.137
   1-phosphatidyl-1D-myo-inositol-5-phosphate + ATP => ADP + H+ + phosphatidylinositol-3,5-bisphosphate  (nucleus)
   Genes: (PIK3C2A and PIK3C2B) or PIK3C2G
   Evidence: PMID 10358929, 11493657, 9043658, 9211928

8. 1-Phosphatidylinositol 4-Kinase, EC 2.7.1.67
   1-phosphatidyl-1D-myo-inositol-5-phosphate + ATP => ADP + H+ + phosphatidylinositol-4,5-bisphosphate  (Golgi apparatus)
   Genes: PI4KB or PI4KA
   Evidence: PMID 10358929, 11493657, 7961848, 9211928

9. Phosphatidylinositol 3-Kinase, EC 2.7.1.137
   1-phosphatidyl-1D-myo-inositol-5-phosphate + ATP => ADP + H+ + phosphatidylinositol-4,5-bisphosphate  (endoplasmic reticulum)
   Genes: PI4KB or PI4KA
   Evidence: PMID 10358929, 11493657, 9043658, 9211928

10. 1-Phosphatidylinositol-4-Phosphate 5-Kinase, EC 2.7.1.68
   ATP + 1-phosphatidyl-1D-myo-inositol-3-phosphate => ADP + H+ + phosphatidylinositol-3,5-bisphosphate  (Golgi apparatus)
   Genes: PIP5K1B or PIP5K1A or PIP5K1C
   Evidence: PMID 10231032, 10358929, 11493657, 9211928

11. 1-Phosphatidylinositol-4-Phosphate 5-Kinase, EC 2.7.1.68
   ATP + phosphatidylinositol-3,5-bisphosphate => ADP + H+ + phosphatidylinositol-3,4,5-trisphosphate  (Golgi apparatus)
   Genes: PIP5K1B or PIP5K1A or PIP5K1C
   Evidence: PMID 10231032, 10358929, 11493657, 9211928

12. 1-Phosphatidylinositol-4-Phosphate 5-Kinase, EC 2.7.1.68
   1-phosphatidyl-1D-myo-inositol-3-phosphate + ATP => ADP + H+ + phosphatidylinositol-3,5-bisphosphate  (nucleus)
   Evidence: PMID 10231032, 10358929, 11493657, 9211928

13. 1-Phosphatidylinositol-4-Phosphate 5-Kinase, EC 2.7.1.68
   1-phosphatidyl-1D-myo-inositol-3-phosphate + ATP => ADP + H+ + phosphatidylinositol-3,5-bisphosphate  (endoplasmic reticulum)
   Genes: PIP4K2A or PIP4K2C or PIP4K2B
   Evidence: PMID 10231032, 10358929, 11493657, 9211928

14. 1-Phosphatidylinositol-4-Phosphate 5-Kinase, EC 2.7.1.68
   ATP + phosphatidylinositol-3,5-bisphosphate => ADP + H+ + phosphatidylinositol-3,4,5-trisphosphate  (endoplasmic reticulum)
   Genes: PIP4K2A or PIP4K2C or PIP4K2B
   Evidence: PMID 10231032, 10358929, 11493657, 9211928

15. Phosphatidylinositol-3,4,5-Trisphosphate 3-Phosphatase, EC 3.1.3.67
   H2O + phosphatidylinositol-3,4,5-trisphosphate <=> phosphatidylinositol-3,5-bisphosphate + Pi  (endoplasmic reticulum)
   Genes: TPTE2
   Evidence: PMID 7556092

16. Phospholipase D, EC 3.1.4.4
   H2O + PI pool => H+ + inositol + phosphatidate-LD-PI pool  (cytosol)
   Genes: PLD2
   Evidence: PMID 3135804

17. Phospholipase D, EC 3.1.4.4
   H2O + PI pool => H+ + inositol + phosphatidate-LD-PI pool  (Golgi apparatus)
   Genes: PLD1
   Evidence: PMID 3135804

18. Phospholipase D, EC 3.1.4.4
   H2O + PI pool => H+ + inositol + phosphatidate-LD-PI pool  (endoplasmic reticulum)
   Genes: PLD1
   Evidence: PMID 3135804

19. Phosphatidylinositol-3,4-Bisphosphate 4-Phosphatase, EC 3.1.3.66
   H2O + phosphatidylinositol-4,5-bisphosphate <=> Pi + 1-phosphatidyl-1D-myo-inositol-5-phosphate  (mitochondria)
   Genes: OXSM
   Evidence: PMID 11756679, 7556092, 7567999, 9295334, 9356448

20. 1-Phosphatidylinositol 4-Kinase, EC 2.7.1.67
   ATP + 1-phosphatidyl-1D-myo-inositol-5-phosphate => ADP + H+ + phosphatidylinositol-4,5-bisphosphate  (mitochondria)
   Genes: PI4KB or PI4KA
   Evidence: PMID 10358929, 11493657, 7961848, 9211928

Genes: PIGZ, PIGS, PIGU, PIGK, GPAA1, PIGF, PIGG, OXSM, PIP5K1B, PIP5K1A, PIP5K1C, PIP4K2A, PIP4K2C, PIP4K2B, PI4KB, PI4KA, PIK3C2A, PIK3C2B, PIK3C2G, TPTE2, PLD2, PLD1